# De Novo Triacylglycerol Biosynthesis TG(i-22:0/18:0/13:0) (SMP0041784, PW042688)

Organism: Homo sapiens
Category: Metabolic

## Summary
A triglyceride (TG, triacylglycerol, TAG, or triacylglyceride) is an ester derived from glycerol and three fatty acids. Triglycerides are the main constituents of body fat in humans and other animals, as well as vegetable fat. They are also present in the blood to enable the bidirectional transference of adipose fat and blood glucose from the liver, and are a major component of human skin oils. (Wikipedia) De novo biosynthesis of triglycerides is also known as the phosphatidic acid pathway, and it is mainly associated with the liver and adipose tissue. All membrane-localized enzymes are coloured dark green in the image. First, dihydroxyacetone phosphate (or glycerone phosphate) from glycolysis is used by the cytosolic enzyme glycerol-3-phosphate dehydrogenase [NAD(+)] to synthesize sn-glycerol 3-phosphate. Second, the mitochondrial outer membrane enzyme glycerol-3-phosphate acyltransferase esterifies an acyl-group to the sn-1 position of sn-glycerol 3-phosphate to form 1-acyl-sn-glycerol 3-phosphate (lysophosphatidic acid or LPA). The next three steps are localized to the endoplasmic reticulum membrane. The enzyme 1-acyl-sn-glycerol-3-phosphate acyltransferase converts LPA into phosphatidic acid (1,2-diacyl-sn-glycerol 3-phosphate) by esterifying an acyl-group to the sn-2 position of the glycerol backbone. Next, magnesium-dependent phosphatidate phosphatase catalyzes the conversion of phosphatidic acid into diacylglycerol. Last, the enzyme diacylglycerol O-acyltransferase synthesizes triacylglycerol from diacylglycerol and a fatty acyl-CoA.

## Reactions and transport
1. NADH + Dihydroxyacetone phosphate + Hydrogen Ion => NAD + Glycerol 3-phosphate; enzyme: Glycerol-3-phosphate dehydrogenase [NAD(+)], cytoplasmic (GPD1)
2. Isodocosanoyl-CoA + Glycerol 3-phosphate => Coenzyme A + LPA(i-22:0/0:0); enzyme: Glycerol-3-phosphate acyltransferase 1, mitochondrial (GPAM)
3. Stearoyl-CoA + LPA(i-22:0/0:0) => Coenzyme A + PA(i-22:0/18:0); enzyme: 1-acyl-sn-glycerol-3-phosphate acyltransferase alpha (AGPAT1)
4. Water + PA(i-22:0/18:0) => DG(i-22:0/18:0/0:0) + Phosphate; enzyme: Phosphatidate phosphatase LPIN1 (LPIN1)
5. DG(i-22:0/18:0/0:0) + Tridecanoyl-CoA => Coenzyme A + TG(i-22:0/18:0/13:0); enzyme: Diacylglycerol O-acyltransferase 1 (DGAT1)

## Linked pathways
Glycolysis via Dihydroxyacetone phosphate

## Proteins
Glycerol-3-phosphate acyltransferase 1, mitochondrial (GPAM, Q9HCL2); Glycerol-3-phosphate dehydrogenase [NAD(+)], cytoplasmic (GPD1, P21695); 1-acyl-sn-glycerol-3-phosphate acyltransferase alpha (AGPAT1, Q99943); Diacylglycerol O-acyltransferase 1 (DGAT1, O75907); Phosphatidate phosphatase LPIN1 (LPIN1, Q14693)

## Metabolites
Coenzyme A; DG(i-22:0/18:0/0:0); Dihydroxyacetone phosphate; Glycerol 3-phosphate; Hydrogen Ion; Isodocosanoyl-CoA; LPA(i-22:0/0:0); NAD; NADH; PA(i-22:0/18:0); Phosphate; Stearoyl-CoA; TG(i-22:0/18:0/13:0); Tridecanoyl-CoA; Water

## References
PMID 18238778, PMID 21873652, PMID 16214399, PMID 8944226, PMID 24549054, PMID 7772607, PMID 14702039, PMID 17974005